A KEGG organism pathway
Organism: Vigna angularis (adzuki bean) (Eukaryotes > Plants > Eudicots > Pea family) (part 5 of 12)
Derived from the reference map by orthology, which does not show that the pathway is active here.

Reaction sequence 58:
3) L-Arogenate <=> L-Phenylalanine. L-Arogenate <=> L-Phenylalanine + H2O + CO2 (R00691, EC 4.2.1.51, 4.2.1.91). Catalysed by arogenate/prephenate dehydratase: 108332333, 108333013, 108339524, 108340614, 108341646, 108346975.

Reaction sequence 59:
1) L-Ornithine <=> L-Glutamate 5-semialdehyde. L-Ornithine + 2-Oxoglutarate <=> L-Glutamate 5-semialdehyde + L-Glutamate (R00667, EC 2.6.1.13). Catalysed by ornithine--oxo-acid transaminase: 108334293.
2) L-Glutamate 5-semialdehyde <=> (S)-1-Pyrroline-5-carboxylate. L-Glutamate 5-semialdehyde <=> (S)-1-Pyrroline-5-carboxylate + H2O (R03314). Non-enzymatic.
3) (S)-1-Pyrroline-5-carboxylate <=> L-Proline. L-Proline + NAD+ <=> (S)-1-Pyrroline-5-carboxylate + NADH + H+ (R01248, EC 1.5.1.2). Catalysed by pyrroline-5-carboxylate reductase: 108327925. Alternatively: L-Proline + NADP+ <=> (S)-1-Pyrroline-5-carboxylate + NADPH + H+ (R01251, EC 1.5.1.2). Catalysed by pyrroline-5-carboxylate reductase: 108327925.
4) L-Proline <=> (S)-1-Pyrroline-5-carboxylate. L-Proline + Quinone <=> (S)-1-Pyrroline-5-carboxylate + Hydroquinone (R01253, EC 1.5.5.2). Catalysed by proline dehydrogenase: 108322891, 108329290, 108343866.

Reaction sequence 60:
1) 5-(2-Hydroxyethyl)-4-methylthiazole <=> 4-Methyl-5-(2-phosphooxyethyl)thiazole. ATP + 5-(2-Hydroxyethyl)-4-methylthiazole <=> ADP + 4-Methyl-5-(2-phosphooxyethyl)thiazole (R04448, EC 2.7.1.50). Catalysed by hydroxyethylthiazole kinase: 108324327, 108344412.
2) New starting compound: 4-Amino-5-hydroxymethyl-2-methylpyrimidine <=> 4-Amino-2-methyl-5-(phosphooxymethyl)pyrimidine. ATP + 4-Amino-5-hydroxymethyl-2-methylpyrimidine <=> ADP + 4-Amino-2-methyl-5-(phosphooxymethyl)pyrimidine (R03471, EC 2.7.1.49). Catalysed by hydroxymethylpyrimidine kinase / phosphomethylpyrimidine kinase / thiamine-phosphate diphosphorylase: 108340948.
3) 4-Amino-2-methyl-5-(phosphooxymethyl)pyrimidine <=> 4-Amino-5-hydroxymethyl-2-methylpyrimidine diphosphate. Reaction R04509 (108340948), as in step 4 of reaction sequence 37.
4) 4-Amino-5-hydroxymethyl-2-methylpyrimidine diphosphate + 4-Methyl-5-(2-phosphooxyethyl)thiazole <=> Thiamin monophosphate. 4-Amino-5-hydroxymethyl-2-methylpyrimidine diphosphate + 4-Methyl-5-(2-phosphooxyethyl)thiazole <=> Diphosphate + Thiamin monophosphate (R03223, EC 2.5.1.3). Catalysed by hydroxymethylpyrimidine kinase / phosphomethylpyrimidine kinase / thiamine-phosphate diphosphorylase: 108340948.

Reaction sequence 61:
1) Liquiritigenin <=> 2,7,4'-Trihydroxyisoflavanone. Liquiritigenin + Oxygen + [Reduced NADPH---hemoprotein reductase] <=> 2,7,4'-Trihydroxyisoflavanone + H2O + [Oxidized NADPH---hemoprotein reductase] (R07777, EC 1.14.14.87). Catalysed by 2-hydroxyisoflavanone synthase: 108332082, 108333348.
2) 2,7,4'-Trihydroxyisoflavanone <=> Daidzein. 2,7,4'-Trihydroxyisoflavanone <=> Daidzein + H2O (R07317, EC 4.2.1.105). Catalysed by 2-hydroxyisoflavanone dehydratase: 108319923, 108324771.
3) New starting compound: Naringenin <=> 2-Hydroxy-2,3-dihydrogenistein. Naringenin + Oxygen + [Reduced NADPH---hemoprotein reductase] <=> 2-Hydroxy-2,3-dihydrogenistein + H2O + [Oxidized NADPH---hemoprotein reductase] (R07778, EC 1.14.14.87). Catalysed by 2-hydroxyisoflavanone synthase: 108332082, 108333348.
4) 2-Hydroxy-2,3-dihydrogenistein <=> Genistein. 2-Hydroxy-2,3-dihydrogenistein <=> Genistein + H2O (R06793, EC 4.2.1.105). Catalysed by 2-hydroxyisoflavanone dehydratase: 108319923, 108324771.

Reaction sequence 62:
1) Lycopene <=> delta-Carotene (R06963, EC 5.5.1.18). Catalysed by lycopene epsilon-cyclase: 108331502.
2) delta-Carotene <=> alpha-Carotene (R06962, EC 5.5.1.19). Catalysed by lycopene beta-cyclase: 108329637.
3) alpha-Carotene <=> Zeinoxanthin. alpha-Carotene + 2 Reduced ferredoxin + H+ + Oxygen <=> Zeinoxanthin + 2 Oxidized ferredoxin + H2O (R07530, EC 1.14.15.24, 1.14.-.-). Catalysed by beta-carotene 3-hydroxylase: 108325028, 108344804; beta-ring hydroxylase: 108326874.
4) Zeinoxanthin <=> Lutein. Zeinoxanthin + [Reduced NADPH---hemoprotein reductase] + Oxygen <=> Lutein + [Oxidized NADPH---hemoprotein reductase] + H2O (R07531, EC 1.14.14.158). Catalysed by carotenoid epsilon hydroxylase: 108326589.

Reaction sequence 63:
1) Violaxanthin <=> Antheraxanthin. Violaxanthin + Ascorbate <=> Antheraxanthin + Dehydroascorbate + H2O (R07178, EC 1.23.5.1). Catalysed by violaxanthin de-epoxidase: 108343747.
2) Antheraxanthin <=> Zeaxanthin. Antheraxanthin + Ascorbate <=> Zeaxanthin + Dehydroascorbate + H2O (R07179, EC 1.23.5.1). Catalysed by violaxanthin de-epoxidase: 108343747.
3) Zeaxanthin <=> Antheraxanthin. Zeaxanthin + 2 Reduced ferredoxin + 2 H+ + Oxygen <=> Antheraxanthin + 2 Oxidized ferredoxin + H2O (R06946, EC 1.14.15.21). Catalysed by zeaxanthin epoxidase: 108323517, 108335973.
4) Antheraxanthin <=> Violaxanthin. Antheraxanthin + 2 Reduced ferredoxin + 2 H+ + Oxygen <=> Violaxanthin + 2 Oxidized ferredoxin + H2O (R06947, EC 1.14.15.21). Catalysed by zeaxanthin epoxidase: 108323517, 108335973.

Reaction sequence 64:
1) Lycopene <=> gamma-Carotene (R05341, EC 5.5.1.19). Catalysed by lycopene beta-cyclase: 108329637.
2) gamma-Carotene <=> beta-Carotene (R03824, EC 5.5.1.19). Catalysed by lycopene beta-cyclase: 108329637.
3) beta-Carotene => beta-Cryptoxanthin. beta-Carotene + 2 Reduced ferredoxin + H+ + Oxygen <=> beta-Cryptoxanthin + 2 Oxidized ferredoxin + H2O (R07558, EC 1.14.15.24, 1.14.-.-). Catalysed by beta-carotene 3-hydroxylase: 108325028, 108344804; beta-ring hydroxylase: 108326874.
4) beta-Cryptoxanthin => Zeaxanthin. beta-Cryptoxanthin + 2 Reduced ferredoxin + H+ + Oxygen <=> Zeaxanthin + 2 Oxidized ferredoxin + H2O (R07559, EC 1.14.15.24, 1.14.-.-). Catalysed by beta-carotene 3-hydroxylase: 108325028, 108344804; beta-ring hydroxylase: 108326874.

Reaction sequence 65:
1) 3-Phospho-D-glycerate <=> 3-Phosphonooxypyruvate. 3-Phospho-D-glycerate + NAD+ <=> 3-Phosphonooxypyruvate + NADH + H+ (R01513, EC 1.1.1.95). Catalysed by D-3-phosphoglycerate dehydrogenase / 2-oxoglutarate reductase: 108326322, 108338527.
2) 3-Phosphonooxypyruvate <=> O-Phospho-L-serine. O-Phospho-L-serine + 2-Oxoglutarate <=> 3-Phosphonooxypyruvate + L-Glutamate (R04173, EC 2.6.1.52). Catalysed by phosphoserine aminotransferase: 108334562, 108337776.
3) O-Phospho-L-serine <=> L-Serine. O-Phospho-L-serine + H2O <=> L-Serine + Orthophosphate (R00582, EC 3.1.3.3). Catalysed by phosphoserine phosphatase: 108346217.

Reaction sequence 66:
1) L-Glutamate <=> 4-Aminobutanoate. L-Glutamate <=> 4-Aminobutanoate + CO2 (R00261, EC 4.1.1.15). Catalysed by glutamate decarboxylase: 108319704, 108319723, 108319729, 108338207, 108343524, 108343752, 108344718, 128195042.
2) 4-Aminobutanoate <=> Succinate semialdehyde. 4-Aminobutanoate + Pyruvate <=> Succinate semialdehyde + L-Alanine (R10178, EC 2.6.1.96). Catalysed by 4-aminobutyrate---pyruvate transaminase: 108340828.
3) Succinate semialdehyde <=> Succinate. Succinate semialdehyde + NAD+ + H2O <=> Succinate + NADH + H+ (R00713, EC 1.2.1.24). Catalysed by succinate-semialdehyde dehydrogenase, mitochondrial: 108333866.

Reaction sequence 67:
1) L-Methionine <=> S-Adenosyl-L-methionine. Reaction R00177 (108322463, 108325144, 108325825, 108329271, 108329317, 108329947, 108331662, 128195005), as in step 1 of reaction sequence 17.
2) S-Adenosyl-L-methionine <=> 1-Aminocyclopropane-1-carboxylate. S-Adenosyl-L-methionine <=> 1-Aminocyclopropane-1-carboxylate + 5'-Methylthioadenosine (R00179, EC 4.4.1.14). Catalysed by 1-aminocyclopropane-1-carboxylate synthase: 108330524, 108335566, 108341300, 108343970, 108346573; 1-aminocyclopropane-1-carboxylate synthase 1/2/6: 108320353, 108328137, 108346272, 108347299.
3) 1-Aminocyclopropane-1-carboxylate <=> Ethylene. 1-Aminocyclopropane-1-carboxylate + Ascorbate + Oxygen <=> Ethylene + Cyanide ion + Dehydroascorbate + CO2 + 2 H2O (R07214, EC 1.14.17.4). Catalysed by aminocyclopropanecarboxylate oxidase: 108322886, 108323412, 108330808, 108336202, 108338025, 108338027, 108341045, 108342451, 108345036.

Reaction sequence 68:
1) Dimethylallyl diphosphate + Isopentenyl diphosphate <=> Geranyl diphosphate. Dimethylallyl diphosphate + Isopentenyl diphosphate <=> Diphosphate + Geranyl diphosphate (R01658, EC 2.5.1.1). Catalysed by farnesyl diphosphate synthase: 108341763; geranylgeranyl diphosphate synthase, type II: 108323772, 108335695, 108337681, 108347877; geranyl diphosphate synthase: 108323900.
2) Geranyl diphosphate + Isopentenyl diphosphate <=> trans,trans-Farnesyl diphosphate. Geranyl diphosphate + Isopentenyl diphosphate <=> Diphosphate + trans,trans-Farnesyl diphosphate (R02003, EC 2.5.1.10). Catalysed by farnesyl diphosphate synthase: 108341763; geranylgeranyl diphosphate synthase, type II: 108323772, 108335695, 108337681, 108347877.
3) trans,trans-Farnesyl diphosphate + Isopentenyl diphosphate <=> Geranylgeranyl diphosphate. trans,trans-Farnesyl diphosphate + Isopentenyl diphosphate <=> Diphosphate + Geranylgeranyl diphosphate (R02061, EC 2.5.1.29). Catalysed by geranylgeranyl diphosphate synthase, type II: 108323772, 108335695, 108337681, 108347877.

Reaction sequence 69:
1) 1D-myo-Inositol 1,3,4-trisphosphate <=> 1D-myo-Inositol 1,3,4,6-tetrakisphosphate. ATP + 1D-myo-Inositol 1,3,4-trisphosphate <=> ADP + 1D-myo-Inositol 1,3,4,6-tetrakisphosphate (R03429, EC 2.7.1.159). Catalysed by inositol-1,3,4-trisphosphate 5/6-kinase / inositol-tetrakisphosphate 1-kinase: 108324293, 108331691, 108331730, 108335333, 108344323; inositol-1,3,4-trisphosphate 5/6-kinase: 108327717.
2) 1D-myo-Inositol 1,3,4,6-tetrakisphosphate <=> 1D-myo-Inositol 1,3,4,5,6-pentakisphosphate. ATP + 1D-myo-Inositol 1,3,4,6-tetrakisphosphate <=> ADP + 1D-myo-Inositol 1,3,4,5,6-pentakisphosphate (R03478, EC 2.7.1.140). Catalysed by inositol-polyphosphate multikinase: 108320741.
3) 1D-myo-Inositol 1,3,4,5,6-pentakisphosphate <=> Phytic acid. Phytic acid + ADP <=> 1D-myo-Inositol 1,3,4,5,6-pentakisphosphate + ATP (R05202, EC 2.7.1.158). Catalysed by inositol-pentakisphosphate 2-kinase: 108336251, 108343188.

Reaction sequence 70:
1) Naringenin <=> Dihydrokaempferol. Naringenin + 2-Oxoglutarate + Oxygen <=> Dihydrokaempferol + Succinate + CO2 (R02444, EC 1.14.11.9). Catalysed by naringenin 3-dioxygenase: 108323664.
2) Dihydrokaempferol <=> cis-3,4-Leucopelargonidin. cis-3,4-Leucopelargonidin + NADP+ <=> Dihydrokaempferol + NADPH + H+ (R03123, EC 1.1.1.219). Catalysed by bifunctional dihydroflavonol 4-reductase/flavanone 4-reductase: 108324448, 108324922, 108336257, 108336367.
3) cis-3,4-Leucopelargonidin <=> Pelargonidin. cis-3,4-Leucopelargonidin + 2-Oxoglutarate + Oxygen <=> Pelargonidin + Succinate + CO2 + 2 H2O (R04276, EC 1.14.20.4). Catalysed by anthocyanidin synthase: 108335234.

Reaction sequence 71:
1) L-Glutamate <=> L-Glutamyl 5-phosphate. ATP + L-Glutamate <=> ADP + L-Glutamyl 5-phosphate (R00239, EC 2.7.2.11). Catalysed by delta-1-pyrroline-5-carboxylate synthetase: 108327695, 108327781, 108338195, 108347704.
2) L-Glutamyl 5-phosphate <=> L-Glutamate 5-semialdehyde. L-Glutamate 5-semialdehyde + Orthophosphate + NADP+ <=> L-Glutamyl 5-phosphate + NADPH + H+ (R03313, EC 1.2.1.41). Catalysed by delta-1-pyrroline-5-carboxylate synthetase: 108327695, 108327781, 108338195, 108347704.
3) L-Glutamate 5-semialdehyde <=> (S)-1-Pyrroline-5-carboxylate. L-Glutamate 5-semialdehyde <=> (S)-1-Pyrroline-5-carboxylate + H2O (R03314). Non-enzymatic.
4) (S)-1-Pyrroline-5-carboxylate <=> L-Proline. Reaction R01251 (108327925), as in step 3 of reaction sequence 59.

Reaction sequence 72:
1) Triacylglycerol <=> 1,2-Diacyl-sn-glycerol. Triacylglycerol + H2O <=> 1,2-Diacyl-sn-glycerol + Fatty acid (R02250, EC 3.1.1.3). Catalysed by TAG lipase / steryl ester hydrolase / phospholipase A2 / LPA acyltransferase: 108323295, 108326398.
2) 1,2-Diacyl-sn-glycerol <=> 1-Acylglycerol. 1,2-Diacyl-sn-glycerol + H2O <=> 1-Acylglycerol + Fatty acid (R02687, EC 3.1.1.3). Catalysed by TAG lipase / steryl ester hydrolase / phospholipase A2 / LPA acyltransferase: 108323295, 108326398.
3) 1-Acylglycerol <=> Glycerol. 1-Acylglycerol + H2O <=> Glycerol + Fatty acid (R01351, EC 3.1.1.23). Catalysed by acylglycerol lipase: 108324603, 108333486, 108334558, 108336684, 108342493, 108344019, 128195804, 128196740, 128197881.

Reaction sequence 73:
1) Choline <=> Betaine aldehyde. Choline + Oxygen + 2 Reduced ferredoxin + 2 H+ <=> Betaine aldehyde + 2 H2O + 2 Oxidized ferredoxin (R07409, EC 1.14.15.7). Catalysed by choline monooxygenase: 108322706.
2) Betaine aldehyde <=> Betaine. Betaine aldehyde + NAD+ + H2O <=> Betaine + NADH + 2 H+ (R02565, EC 1.2.1.8). Catalysed by betaine-aldehyde dehydrogenase: 108318717, 108329855; aldehyde dehydrogenase family 7 member A1: 108331606. Alternatively: Betaine aldehyde + NADP+ + H2O <=> Betaine + NADPH + 2 H+ (R02566, EC 1.2.1.8). Catalysed by betaine-aldehyde dehydrogenase: 108318717, 108329855; aldehyde dehydrogenase family 7 member A1: 108331606.

Reaction sequence 74:
1) Nitrate <=> Nitrite. Nitrite + NAD+ + H2O <=> Nitrate + NADH + H+ (R00794, EC 1.7.1.1, 1.7.1.2). Catalysed by nitrate reductase (NAD(P)H): 108320980, 108329915. Alternatively: Nitrite + NADP+ + H2O <=> Nitrate + NADPH + H+ (R00796, EC 1.7.1.2, 1.7.1.3). Catalysed by nitrate reductase (NAD(P)H): 108320980, 108329915.
2) Nitrite <=> Ammonia. Ammonia + 2 H2O + 6 Oxidized ferredoxin <=> Nitrite + 6 Reduced ferredoxin + 6 H+ (R00790, EC 1.7.7.1). Catalysed by ferredoxin-nitrite reductase: 108341183.

Reaction sequence 75:
1) Pectin <=> Pectate. Pectin + n H2O <=> n Methanol + Pectate (R02362, EC 3.1.1.11). Catalysed by pectinesterase: 108319917, 108319920, 108319943, 108321110, 108322337, 108323761, 108324680, 108324681, 108324684, 108324693, 108325407, 108325640, 108326934, 108327622, 108327623, 108327624, 108327635, 108327636, 108327725, 108328163, 108330033, 108330599, 108330693, 108331174, 108332083, 108332858, 108333112, 108333819, 108333970, 108335014, 108335015, 108337876, 108337886, 108339177, 108339195, 108340269, 108340869, 108341535, 108341838, 108342132, 108343836, 108343929, 108344001, 108344003, 108344537, 108345173, 108346922, 108347495, 108347802, 108347803, 128194034.
2) Pectate <=> Digalacturonate. Pectate + H2O <=> Digalacturonate + Pectate (R02360, EC 3.2.1.15). Catalysed by polygalacturonase: 108318975, 108325597, 108327464, 108327482, 108327620, 108328679, 108333651, 108333772, 108340121, 108345404, 108346769, 108346770, 108346774, 108347194, 108347242, 108347275, 108347296, 108347468.
3) Digalacturonate <=> D-Galacturonate. Digalacturonate + H2O <=> 2 D-Galacturonate (R07413, EC 3.2.1.67). Catalysed by galacturan 1,4-alpha-galacturonidase: 108318675, 108322247, 108324589, 108324747, 108334378, 108334910, 128195934.

Reaction sequence 76:
1) Ethanolamine <=> Ethanolamine phosphate. ATP + Ethanolamine <=> ADP + Ethanolamine phosphate (R01468, EC 2.7.1.82). Catalysed by ethanolamine kinase: 108332158; choline/ethanolamine kinase: 108321517, 108324053, 108334483, 108345915.
2) Ethanolamine phosphate <=> CDP-ethanolamine. CTP + Ethanolamine phosphate <=> Diphosphate + CDP-ethanolamine (R02038, EC 2.7.7.14). Catalysed by ethanolamine-phosphate cytidylyltransferase: 108322961, 108328918.
3) CDP-ethanolamine <=> Phosphatidylethanolamine. CDP-ethanolamine + 1,2-Diacyl-sn-glycerol <=> CMP + Phosphatidylethanolamine (R02057, EC 2.7.8.1). Catalysed by ethanolaminephosphotransferase: 108335112, 108340791.

Reaction sequence 77:
1) Carbamoyl phosphate + L-Ornithine <=> L-Citrulline. Carbamoyl phosphate + L-Ornithine <=> Orthophosphate + L-Citrulline (R01398, EC 2.1.3.3). Catalysed by ornithine carbamoyltransferase: 108340997.
2) L-Citrulline + L-Aspartate <=> N-(L-Arginino)succinate. ATP + L-Citrulline + L-Aspartate <=> AMP + Diphosphate + N-(L-Arginino)succinate (R01954, EC 6.3.4.5). Catalysed by argininosuccinate synthase: 108323790, 108332200.
3) N-(L-Arginino)succinate <=> L-Arginine + Fumarate. N-(L-Arginino)succinate <=> Fumarate + L-Arginine (R01086, EC 4.3.2.1). Catalysed by argininosuccinate lyase: 108330445, 108331798.

Reaction sequence 78:
1) UDP-glucose <=> UDP-glucuronate. UDP-glucose + H2O + 2 NAD+ <=> UDP-glucuronate + 2 NADH + 2 H+ (R00286, EC 1.1.1.22). Catalysed by UDPglucose 6-dehydrogenase: 108329280, 108332364, 108332572, 108343265, 108345931.
2) UDP-glucuronate <=> UDP-D-xylose. UDP-glucuronate <=> UDP-D-xylose + CO2 (R01384, EC 4.1.1.35). Catalysed by UDP-glucuronate decarboxylase: 108319614, 108319615, 108326202, 108326301, 108329372, 108333189, 108334393; UDP-apiose/xylose synthase: 108334491, 108340367, 108340810.
3) UDP-D-xylose <=> UDP-L-arabinose. UDP-L-arabinose <=> UDP-D-xylose (R01473, EC 5.1.3.5). Catalysed by UDP-arabinose 4-epimerase: 108321860, 108343458.

Reaction sequence 79:
1) D-Glucose 1-phosphate <=> UDP-glucose. Reaction R00289 (108331699, 108338337, 108332148, 108329407), as in step 1 of reaction sequence 46.
2) UDP-glucose <=> UDP-6-sulfoquinovose. UDP-glucose + Sulfite <=> UDP-6-sulfoquinovose + H2O (R05775, EC 3.13.1.1). Catalysed by UDP-sulfoquinovose synthase: 108323296.
3) UDP-6-sulfoquinovose + 1,2-Diacyl-sn-glycerol <=> Sulfoquinovosyldiacylglycerol. UDP-6-sulfoquinovose + 1,2-Diacyl-sn-glycerol <=> Sulfoquinovosyldiacylglycerol + UDP (R06867). Catalysed by sulfoquinovosyltransferase: 108329655, 108347669.

Reaction sequence 80:
1) UDP-glucose <=> UDP-4-dehydro-6-deoxy-D-glucose. UDP-glucose <=> UDP-4-dehydro-6-deoxy-D-glucose + H2O (R00293, EC 4.2.1.76). Catalysed by UDP-glucose 4,6-dehydratase: 108334115, 108337488, 108341842.
2) UDP-4-dehydro-6-deoxy-D-glucose <=> UDP-4-keto-rhamnose (R08704, EC 1.1.1.-, 5.1.3.-). Catalysed by 3,5-epimerase/4-reductase: 108331872.
3) UDP-4-keto-rhamnose <=> UDP-L-rhamnose. UDP-4-keto-rhamnose + NADPH + H+ <=> UDP-L-rhamnose + NADP+ (R08705, EC 1.1.1.-). Catalysed by 3,5-epimerase/4-reductase: 108331872.

Reaction sequence 81:
1) myo-Inositol <=> D-Glucuronate. myo-Inositol + Oxygen <=> D-Glucuronate + H2O (R01184, EC 1.13.99.1). Catalysed by inositol oxygenase: 108320485, 108347045.
2) D-Glucuronate <=> D-Glucuronate 1-phosphate. ATP + D-Glucuronate <=> ADP + D-Glucuronate 1-phosphate (R01476, EC 2.7.1.43). Catalysed by glucuronokinase: 108343826.
3) D-Glucuronate 1-phosphate <=> UDP-glucuronate. UTP + D-Glucuronate 1-phosphate <=> Diphosphate + UDP-glucuronate (R01381, EC 2.7.7.64). Catalysed by UDP-sugar pyrophosphorylase: 108332148.

Reaction sequence 82:
1) Sulfate <=> Adenylyl sulfate. ATP + Sulfate <=> Diphosphate + Adenylyl sulfate (R00529, EC 2.7.7.4). Catalysed by 3'-phosphoadenosine 5'-phosphosulfate synthase: 108326227, 108346083.
2) Adenylyl sulfate <=> Sulfite. AMP + Sulfite + Glutathione disulfide <=> Adenylyl sulfate + 2 Glutathione (R05717, EC 1.8.4.9). Catalysed by adenylyl-sulfate reductase (glutathione): 108336023, 108343304.
3) Sulfite <=> Hydrogen sulfide. Hydrogen sulfide + 6 Oxidized ferredoxin + 3 H2O <=> Sulfite + 6 Reduced ferredoxin + 6 H+ (R00859, EC 1.8.7.1). Catalysed by sulfite reductase (ferredoxin): 108340489.

Reaction sequence 83:
1) L-Serine <=> O-Acetyl-L-serine. L-Serine + Acetyl-CoA <=> O-Acetyl-L-serine + CoA (R00586, EC 2.3.1.30). Catalysed by serine O-acetyltransferase: 108322608, 108334667, 108337337, 108340002, 108341788.
2) O-Acetyl-L-serine + Hydrogen sulfide <=> L-Cysteine. O-Acetyl-L-serine + Hydrogen sulfide <=> L-Cysteine + Acetate (R00897, EC 2.5.1.47). Catalysed by cysteine synthase: 108319732, 108320871, 108338537, 108343599, 108343778, 108345821; L-3-cyanoalanine synthase/ cysteine synthase: 108329722.

Reaction sequence 84:
1) L-Arginine <=> L-Ornithine. L-Arginine + H2O <=> L-Ornithine + Urea (R00551, EC 3.5.3.1). Catalysed by arginase: 108347703.
2) L-Ornithine <=> Putrescine. L-Ornithine <=> Putrescine + CO2 (R00670, EC 4.1.1.17). Catalysed by ornithine decarboxylase: 108342734.

Reaction sequence 85:
1) L-Glutamate <=> gamma-L-Glutamyl-L-cysteine. ATP + L-Glutamate + L-Cysteine <=> ADP + Orthophosphate + gamma-L-Glutamyl-L-cysteine (R00894, EC 6.3.2.2). Catalysed by glutamate---cysteine ligase: 108347325.
2) gamma-L-Glutamyl-L-cysteine <=> Glutathione. ATP + gamma-L-Glutamyl-L-cysteine + Glycine <=> ADP + Orthophosphate + Glutathione (R00497, EC 6.3.2.3). Catalysed by glutathione synthase: 108342361, 108342530, 108343314.

Reaction sequence 86:
1) Sphingosine <=> Sphingosine 1-phosphate. Sphingosine + ATP <=> Sphingosine 1-phosphate + ADP (R01926, EC 2.7.1.91). Catalysed by sphingosine kinase: 108334448, 108341077.
2) Sphingosine 1-phosphate <=> Ethanolamine phosphate. Sphingosine 1-phosphate <=> Ethanolamine phosphate + Hexadecenal (R06516, EC 4.1.2.27). Catalysed by sphinganine-1-phosphate aldolase: 108329499.

Reaction sequence 87:
1) p-Coumaroyl-CoA <=> Isoliquiritigenin. p-Coumaroyl-CoA + 3 Malonyl-CoA + NADPH + H+ <=> Isoliquiritigenin + 4 CoA + 3 CO2 + NADP+ + H2O (R06568, EC 2.3.1.170). Catalysed by chalcone synthase: 108319876, 108320820, 108320822, 108320823, 108322624, 108330437, 108331740, 108336026, 128196807, 128196808, 128196809; chalcone reductase: 108326549, 108328202, 108331454, 108331455, 108331456, 108331457, 108337389, 108337946.
2) Isoliquiritigenin <=> Liquiritigenin (R06556, EC 5.5.1.6). Catalysed by chalcone isomerase: 108325855, 108325856, 108326022.

Reaction sequence 88:
1) Homogentisate + all-trans-Nonaprenyl diphosphate <=> 2-Methyl-6-solanyl-1,4-benzoquinol. Homogentisate + all-trans-Nonaprenyl diphosphate <=> 2-Methyl-6-solanyl-1,4-benzoquinol + Diphosphate + CO2 (R08782, EC 2.5.1.117). Catalysed by homogentisate solanesyltransferase: 108324919.
2) 2-Methyl-6-solanyl-1,4-benzoquinol <=> Plastoquinol-9. S-Adenosyl-L-methionine + 2-Methyl-6-solanyl-1,4-benzoquinol <=> S-Adenosyl-L-homocysteine + Plastoquinol-9 (R10709, EC 2.1.1.295). Catalysed by MPBQ/MSBQ methyltransferase: 108324031, 108326079.

Reaction sequence 89:
1) L-Arabinose <=> beta-L-Arabinose 1-phosphate. ATP + L-Arabinose <=> ADP + beta-L-Arabinose 1-phosphate (R01754, EC 2.7.1.46). Catalysed by L-arabinokinase: 108338612.
2) beta-L-Arabinose 1-phosphate <=> UDP-L-arabinose. UTP + beta-L-Arabinose 1-phosphate <=> Diphosphate + UDP-L-arabinose (R03077, EC 2.7.7.64). Catalysed by UDP-sugar pyrophosphorylase: 108332148.

Reaction sequence 90:
1) GDP-mannose <=> GDP-4-dehydro-6-deoxy-D-mannose. GDP-mannose <=> GDP-4-dehydro-6-deoxy-D-mannose + H2O (R00888, EC 4.2.1.47). Catalysed by GDPmannose 4,6-dehydratase: 128194308.
2) GDP-4-dehydro-6-deoxy-D-mannose <=> GDP-L-fucose. GDP-L-fucose + NADP+ <=> GDP-4-dehydro-6-deoxy-D-mannose + NADPH + H+ (R05692, EC 1.1.1.271). Catalysed by GDP-L-fucose synthase: 108346855.

Reaction sequence 91:
1) L-Fucose <=> L-Fucose 1-phosphate. ATP + L-Fucose <=> ADP + L-Fucose 1-phosphate (R03161, EC 2.7.1.52). Catalysed by fucokinase / fucose-1-phosphate guanylyltransferase: 108343062.
2) L-Fucose 1-phosphate <=> GDP-L-fucose. GTP + L-Fucose 1-phosphate <=> Diphosphate + GDP-L-fucose (R01951, EC 2.7.7.30). Catalysed by fucokinase / fucose-1-phosphate guanylyltransferase: 108343062.

Reaction sequence 92 (genes listed for only part of it):
1) Dolichyl phosphate <=> N-Acetyl-D-glucosaminyldiphosphodolichol. UDP-N-acetyl-alpha-D-glucosamine + Dolichyl phosphate <=> UMP + N-Acetyl-D-glucosaminyldiphosphodolichol (R05969, EC 2.7.8.15). Catalysed by UDP-N-acetylglucosamine--dolichyl-phosphate N-acetylglucosaminephosphotransferase: 108326054.
2) N-Acetyl-D-glucosaminyldiphosphodolichol <=> N,N'-Chitobiosyldiphosphodolichol. UDP-N-acetyl-D-glucosamine + N-Acetyl-D-glucosaminyldiphosphodolichol <=> UDP + N,N'-Chitobiosyldiphosphodolichol (R05970, EC 2.4.1.141). Catalysed by beta-1,4-N-acetylglucosaminyltransferase: 108338369, 108347595; beta-1,4-N-acetylglucosaminyltransferase: 108322476, 108335235.
3) N,N'-Chitobiosyldiphosphodolichol <=> (GlcNAc)2 (Man)1 (PP-Dol)1. GDP-D-mannose + N,N'-Chitobiosyldiphosphodolichol <=> GDP + G00003 (R05972, EC 2.4.1.142). Catalysed by beta-1,4-mannosyltransferase: 108334051.
4) (GlcNAc)2 (Man)1 (PP-Dol)1 <=> (GlcNAc)2 (Man)2 (PP-Dol)1. Reaction R05973. No gene is listed for this step.
5) (GlcNAc)2 (Man)2 (PP-Dol)1 <=> (GlcNAc)2 (Man)3 (PP-Dol)1. Reaction R06238. No gene is listed for this step.
6) (GlcNAc)2 (Man)3 (PP-Dol)1 <=> (GlcNAc)2 (Man)4 (PP-Dol)1. G00005 + GDP-D-mannose <=> G10526 + GDP (R06127, EC 2.4.1.131). Catalysed by alpha-1,2-mannosyltransferase: 108318907, 108326568.
7) (GlcNAc)2 (Man)4 (PP-Dol)1 <=> (GlcNAc)2 (Man)5 (PP-Dol)1. G10526 + GDP-D-mannose <=> G00006 + GDP (R06128, EC 2.4.1.131). Catalysed by alpha-1,2-mannosyltransferase: 108318907, 108326568.
8) (GlcNAc)2 (Man)5 (PP-Dol)1 <=> (GlcNAc)2 (Man)6 (PP-Dol)1. Dolichyl phosphate D-mannose + G00006 <=> Dolichyl phosphate + G10595 (R06258, EC 2.4.1.258). Catalysed by alpha-1,3-mannosyltransferase: 108329708.
9) (GlcNAc)2 (Man)6 (PP-Dol)1 <=> (GlcNAc)2 (Man)7 (PP-Dol)1. Reaction R06259. No gene is listed for this step.
10) (GlcNAc)2 (Man)7 (PP-Dol)1 <=> (GlcNAc)2 (Man)8 (PP-Dol)1. Dolichyl phosphate D-mannose + G10596 <=> Dolichyl phosphate + G10597 (R06260, EC 2.4.1.260). Catalysed by alpha-1,6-mannosyltransferase: 108347728.
11) (GlcNAc)2 (Man)8 (PP-Dol)1 <=> (GlcNAc)2 (Man)9 (PP-Dol)1. Reaction R06261. No gene is listed for this step.
12) From the substrate of step 1: Dolichyl phosphate <=> Dolichyl beta-D-glucosyl phosphate. UDP-glucose + Dolichyl phosphate <=> UDP + Dolichyl beta-D-glucosyl phosphate (R01005, EC 2.4.1.117). Catalysed by dolichyl-phosphate beta-glucosyltransferase: 108321745.
13) Dolichyl beta-D-glucosyl phosphate + (GlcNAc)2 (Man)9 (PP-Dol)1 <=> (Glc)1 (GlcNAc)2 (Man)9 (PP-Dol)1. Dolichyl D-glucosyl phosphate + G00007 <=> Dolichyl phosphate + G10598 (R06262, EC 2.4.1.267). Catalysed by alpha-1,3-glucosyltransferase: 108338929.
14) (Glc)1 (GlcNAc)2 (Man)9 (PP-Dol)1 <=> (Glc)2 (GlcNAc)2 (Man)9 (PP-Dol)1. Dolichyl D-glucosyl phosphate + G10598 <=> Dolichyl phosphate + G10599 (R06263, EC 2.4.1.265). Catalysed by alpha-1,3-glucosyltransferase: 108320583.
15) (Glc)2 (GlcNAc)2 (Man)9 (PP-Dol)1 <=> (Glc)3 (GlcNAc)2 (Man)9 (PP-Dol)1. Dolichyl D-glucosyl phosphate + G10599 <=> Dolichyl phosphate + G00008 (R06264, EC 2.4.1.256). Catalysed by alpha-1,2-glucosyltransferase: 108329529.

Reaction sequence 93 (genes listed for only part of it):
1) trans,trans-Farnesyl diphosphate <=> Presqualene diphosphate. 2 trans,trans-Farnesyl diphosphate <=> Diphosphate + Presqualene diphosphate (R00702, EC 2.5.1.21). Catalysed by farnesyl-diphosphate farnesyltransferase: 108340525.
2) Presqualene diphosphate <=> Squalene. Presqualene diphosphate + NADPH + H+ <=> Diphosphate + Squalene + NADP+ (R02872, EC 2.5.1.21). Catalysed by farnesyl-diphosphate farnesyltransferase: 108340525.
3) Squalene <=> (S)-2,3-Epoxysqualene. Squalene + Oxygen + [Reduced NADPH---hemoprotein reductase] <=> (S)-2,3-Epoxysqualene + [Oxidized NADPH---hemoprotein reductase] + H2O (R02874, EC 1.14.14.17). Catalysed by squalene monooxygenase: 108331915, 108338681, 108342749, 108342876, 108344729.
4) (S)-2,3-Epoxysqualene <=> Lanosterol. Reaction R03199. No gene is listed for this step.
5) Lanosterol <=> 4,4-Dimethyl-5alpha-cholesta-8,14,24-trien-3beta-ol. Lanosterol + 3 [Reduced NADPH---hemoprotein reductase] + 3 Oxygen <=> 4,4-Dimethyl-5alpha-cholesta-8,14,24-trien-3beta-ol + Formate + 3 [Oxidized NADPH---hemoprotein reductase] + 4 H2O (R05640, EC 1.14.14.154). Catalysed by sterol 14alpha-demethylase: 108347419.
6) 4,4-Dimethyl-5alpha-cholesta-8,14,24-trien-3beta-ol <=> 14-Demethyllanosterol. 14-Demethyllanosterol + NADP+ <=> 4,4-Dimethyl-5alpha-cholesta-8,14,24-trien-3beta-ol + NADPH + H+ (R05639, EC 1.3.1.70). Catalysed by Delta14-sterol reductase: 108326294.
7) 14-Demethyllanosterol <=> 4alpha-Methylzymosterol-4-carboxylate. Reaction R07509. No gene is listed for this step.
8) 4alpha-Methylzymosterol-4-carboxylate <=> 3-Keto-4-methylzymosterol. Reaction R07494. No gene is listed for this step.
9) 3-Keto-4-methylzymosterol <=> 4alpha-Methylzymosterol. Reaction R07495. No gene is listed for this step.
10) 4alpha-Methylzymosterol <=> 4alpha-Carboxy-5alpha-cholesta-8,24-dien-3beta-ol. Reaction R12403. No gene is listed for this step.
11) 4alpha-Carboxy-5alpha-cholesta-8,24-dien-3beta-ol <=> Zymosterone. Reaction R12404. No gene is listed for this step.
12) Zymosterone <=> Zymosterol. Reaction R12405. No gene is listed for this step.
13) Zymosterol <=> 5alpha-Cholest-8-en-3beta-ol. Zymosterol + NADPH + H+ <=> 5alpha-Cholest-8-en-3beta-ol + NADP+ (R07498, EC 1.3.1.72). Catalysed by Delta24-sterol reductase: 108340606.
14) 5alpha-Cholest-8-en-3beta-ol <=> Lathosterol. Lathosterol <=> 5alpha-Cholest-8-en-3beta-ol (R03353, EC 5.3.3.5). Catalysed by cholestenol Delta-isomerase: 108344937.
15) Lathosterol <=> 7-Dehydrocholesterol. Lathosterol + 2 Ferrocytochrome b5 + Oxygen + 2 H+ <=> 7-Dehydrocholesterol + 2 Ferricytochrome b5 + 2 H2O (R07215, EC 1.14.19.20). Catalysed by Delta7-sterol 5-desaturase: 108345518.
16) 7-Dehydrocholesterol <=> Cholesterol. Cholesterol + NAD+ <=> 7-Dehydrocholesterol + NADH + H+ (R01451, EC 1.3.1.21). Catalysed by 7-dehydrocholesterol reductase: 108320607. Alternatively: Cholesterol + NADP+ <=> 7-Dehydrocholesterol + NADPH + H+ (R01456, EC 1.3.1.21). Catalysed by 7-dehydrocholesterol reductase: 108320607.

Reaction sequence 94:
1) 1-Phosphatidyl-D-myo-inositol <=> (GlcNAc)1 (Ino-P)1. UDP-N-acetyl-D-glucosamine + 1-Phosphatidyl-D-myo-inositol <=> UDP + G00143 (R05916, EC 2.4.1.198). Catalysed by phosphatidylinositol N-acetylglucosaminyltransferase subunit A: 108324934, 108332457; phosphatidylinositol N-acetylglucosaminyltransferase subunit H: 108335323; phosphatidylinositol N-acetylglucosaminyltransferase subunit C: 108340415; phosphatidylinositol N-acetylglucosaminyltransferase subunit Q: 108323293; phosphatidylinositol N-acetylglucosaminyltransferase subunit P: 108341109; dolichol phosphate-mannose biosynthesis regulatory protein: 108337413.
2) (GlcNAc)1 (Ino-P)1 <=> (GlcN)1 (Ino-P)1. G00143 + H2O <=> G00144 + Acetate (R05917, EC 3.5.1.89). Catalysed by N-acetylglucosaminylphosphatidylinositol deacetylase: 108319347.
3) (GlcN)1 (Ino-P)1 <=> (GlcN)1 (Ino(acyl)-P)1. G00144 + Palmitoyl-CoA <=> G00145 + CoA (R05918, EC 2.3.-.-). Catalysed by glucosaminylphosphatidylinositol acyltransferase: 108323902.
4) (GlcN)1 (Ino(acyl)-P)1 <=> (GlcN)1 (Ino(acyl)-P)1 (Man)1. Dolichyl phosphate D-mannose + G00145 <=> Dolichyl phosphate + G00146 (R05919, EC 2.4.1.-). Catalysed by GPI mannosyltransferase 1 subunit M: 108332460; GPI mannosyltransferase 1 subunit X: 108330999.
5) (GlcN)1 (Ino(acyl)-P)1 (Man)1 <=> (GlcN)1 (Ino(acyl)-P)1 (Man)2. G00146 + Dolichyl phosphate D-mannose <=> G13128 + Dolichyl phosphate (R12350, EC 2.4.1.-). Catalysed by GPI mannosyltransferase 2: 108323782.
6) (GlcN)1 (Ino(acyl)-P)1 (Man)2 <=> (GlcN)1 (Ino(acyl)-P)1 (Man)2 (EtN)1 (P)1. G13128 + Phosphatidylethanolamine <=> G00148 + 1,2-Diacyl-sn-glycerol (R12351, EC 2.7.-.-). Catalysed by GPI ethanolamine phosphate transferase 1: 108329215.
7) (GlcN)1 (Ino(acyl)-P)1 (Man)2 (EtN)1 (P)1 <=> (GlcN)1 (Ino(acyl)-P)1 (Man)3 (EtN)1 (P)1. Dolichyl phosphate D-mannose + G00148 <=> Dolichyl phosphate + G00149 (R05922, EC 2.4.1.-). Catalysed by GPI mannosyltransferase 3: 108321568.
8) (GlcN)1 (Ino(acyl)-P)1 (Man)3 (EtN)1 (P)1 <=> (GlcN)1 (Ino(acyl)-P)1 (Man)3 (EtN)2 (P)2. Phosphatidylethanolamine + G00149 <=> 1,2-Diacyl-sn-glycerol + G13044 (R08107, EC 2.7.-.-). Catalysed by GPI ethanolamine phosphate transferase 2/3 subunit F: 108331870, 108332113, 128196180; GPI ethanolamine phosphate transferase 3 subunit O: 108323875.
9) (GlcN)1 (Ino(acyl)-P)1 (Man)3 (EtN)2 (P)2 <=> (GlcN)1 (Ino(acyl)-P)1 (Man)3 (EtN)3 (P)3. Phosphatidylethanolamine + G13044 <=> 1,2-Diacyl-sn-glycerol + G13152 (R12702, EC 2.7.-.-). Catalysed by GPI ethanolamine phosphate transferase 2/3 subunit F: 108331870, 108332113, 128196180; ethanolamine phosphate transferase 2 subunit G: 108319855.

Reaction sequence 95 (genes listed for only part of it):
1) Malonyl-[acyl-carrier protein] <=> Malonyl-[acp] methyl ester. Reaction R09543. No gene is listed for this step.

The pathway described above: Metabolic pathways - Vigna angularis (adzuki bean)
KEGG pathway var01100
